One subsystem of 1719.86 (emmamglass/PATHGENN), a genome-scale metabolic model of Corynebacterium pseudotuberculosis: 3 reactions and 3 genes.
The model file names no subsystems; reactions are grouped by the subsystem or pathway that their identifiers have in BiGG, VMH, KEGG or MetaCyc, so a group may be only a fragment of its pathway.
The model names genes by KEGG entries, such as bacc:BRDCF_p905. These are probably homologs, not this organism's own genes.

- UDP-2,3-bis(3-hydroxytetradecanoyl)glucosamine + Lipid X ⇌ Lipid A disaccharide + UDP in the cytosol. Udp-2,3-Bis(3-Hydroxytetradecanoyl)Glucosamine:2,3-Bis-(3-Hydroxytetradecanoyl)-Alpha-D-Glucosaminyl-1-Phosphate 2,3-Bis(3-Hydroxytetradecanoyl)-Glucosaminyltransferase (EC 2.4.1.182), encoded by bacc:BRDCF_p905.
- ATP + Lipid A disaccharide ⇌ Lipid IV(A) + ADP + H+ in the cytosol. Lipid-A 4'-Kinase (EC 2.7.1.130), encoded by vei:Veis_4893.
- kdo2-lipid iva + Dodecanoyl-ACP ⇌ Lauroyl-KDO2-lipid IV(A) + ACP in the cytosol. LAUROYLACYLTRAN-RXN (EC 2.3.1.-, 2.3.1.241), encoded by puf:UFO1_4228.

Subsystem: Lipopolysaccharide biosynthesis